KBase model GCF_000092825.1: Alanine, aspartate and glutamate metabolism
Organism: Segniliparus rotundus DSM 44985
12 reactions and 20 genes.
The model file names no subsystems; reactions are grouped by the subsystem or pathway that their identifiers have in BiGG, VMH, KEGG or MetaCyc, so a group may be only a fragment of its pathway.

reaction | equation | compartment | EC | gene rule | PMID
(S)-1-pyrroline-5-carboxylate:NAD+ oxidoreductase | 2 H2O + NAD + 1-Pyrroline-5-carboxylate <=> NADH + L-Glutamate + H+ | cytosol | 1.5.1.12 | SROT_RS14000 | -
L-glutamine:D-fructose-6-phosphate isomerase (deaminating) | L-Glutamine + D-fructose-6-phosphate <=> L-Glutamate + D-Glucosamine phosphate | cytosol | 2.6.1.16 | SROT_RS01770 | -
L-Glutamate:NAD+ oxidoreductase (deaminating) | H2O + NAD + L-Glutamate <=> NADH + NH3 + 2-Oxoglutarate + H+ | cytosol | 1.4.1.2, 1.4.1.3, 1.4.1.4 | SROT_RS09430 | -
4-Aminobutanoate:2-oxoglutarate aminotransferase | 2-Oxoglutarate + GABA <=> L-Glutamate + 4-Oxobutanoate | cytosol | 2.6.1.19 | SROT_RS09735 and SROT_RS06675 | -
L-Glutamate:ammonia ligase (ADP-forming) | ATP + NH3 + L-Glutamate => ADP + Phosphate + L-Glutamine + H+ | cytosol | 6.3.1.2 | SROT_RS04105 or (SROT_RS02685 and SROT_RS04100) | -
L-aspartate:L-glutamine amido-ligase (AMP-forming) | H2O + ATP + L-Aspartate + L-Glutamine => PPi + AMP + L-Glutamate + 2 H+ + L-Asparagine | cytosol | 6.3.5.4 | SROT_RS05290 | -
L-Aspartate:2-oxoglutarate aminotransferase | 2-Oxoglutarate + L-Aspartate <=> L-Glutamate + Oxaloacetate | cytosol | 2.6.1.1 | SROT_RS06150 and SROT_RS14425 and SROT_RS06805 and SROT_RS08160 | -
L-glutamate 1-carboxy-lyase (4-aminobutanoate-forming) | L-Glutamate + H+ => CO2 + GABA | cytosol | 4.1.1.15 | SROT_RS01390 | -
L-Glutamate:NADP+ oxidoreductase (transaminating) | NADP + 2 L-Glutamate <=> NADPH + 2-Oxoglutarate + L-Glutamine + H+ | cytosol | 1.4.1.13 | SROT_RS01940 and SROT_RS01935 and SROT_RS13410 | -
L-Asparagine amidohydrolase | H2O + L-Asparagine => NH3 + L-Aspartate | cytosol | 3.5.1.1, 3.5.1.38 | SROT_RS07060 | -
L-Citrulline:L-aspartate ligase (AMP-forming) | ATP + L-Aspartate + Citrulline <=> PPi + AMP + 2 H+ + L-Argininosuccinate | cytosol | 6.3.4.5 | SROT_RS07780 | -
2-(Nomega-L-arginino)succinate arginine-lyase (fumarate-forming) | L-Argininosuccinate <=> L-Arginine + Fumarate | cytosol | 4.3.2.1 | SROT_RS07785 | -

Genes: SROT_RS05290, SROT_RS07785, SROT_RS01770, SROT_RS14000, SROT_RS09430, SROT_RS09735, SROT_RS06675, SROT_RS04105, SROT_RS02685, SROT_RS04100, SROT_RS06150, SROT_RS14425, SROT_RS06805, SROT_RS08160, SROT_RS01390, SROT_RS07780, SROT_RS01940, SROT_RS01935, SROT_RS13410, SROT_RS07060